De Novo Triacylglycerol Biosynthesis TG(16:0/18:0/24:1(15Z)) (SMP0065196, PW066206)

Organism: Mus musculus
Category: Metabolic

Reactions and transport:
1. NADH + Dihydroxyacetone phosphate + Hydrogen Ion => NAD + Glycerol 3-phosphate; catalysed by Glycerol-3-phosphate dehydrogenase [NAD(+)], cytoplasmic (Gpd1)
2. Palmityl-CoA + Glycerol 3-phosphate => Coenzyme A + LPA(16:0/0:0); catalysed by Glycerol-3-phosphate acyltransferase 1, mitochondrial (Gpam)
3. Transport: LPA(16:0/0:0) [Mitochondrial Outer Membrane] => LPA(16:0/0:0) [Endoplasmic Reticulum Membrane]
4. Stearoyl-CoA + LPA(16:0/0:0) => Coenzyme A + PA(16:0/18:0); catalysed by 1-acyl-sn-glycerol-3-phosphate acyltransferase beta (Agpat2)
5. Water + PA(16:0/18:0) => DG(16:0/18:0/0:0) + Phosphate; catalysed by Phosphatidate phosphatase LPIN1 (Lpin1)
6. Nervonoyl-CoA + DG(16:0/18:0/0:0) => TG(16:0/18:0/24:1(15Z)) + Coenzyme A; catalysed by Diacylglycerol O-acyltransferase 1 (Dgat1)

Linked pathways:
Glycolysis via Dihydroxyacetone phosphate

Proteins:
Diacylglycerol O-acyltransferase 1 (Dgat1, Q9Z2A7); Glycerol-3-phosphate acyltransferase 1, mitochondrial (Gpam, Q61586); Phosphatidate phosphatase LPIN1 (Lpin1, Q91ZP3); 1-acyl-sn-glycerol-3-phosphate acyltransferase beta (Agpat2, Q8K3K7); Glycerol-3-phosphate dehydrogenase [NAD(+)], cytoplasmic (Gpd1, P13707)

Metabolites:
Coenzyme A; DG(16:0/18:0/0:0); Dihydroxyacetone phosphate; Glycerol 3-phosphate; Hydrogen Ion; LPA(16:0/0:0); NAD; NADH; Nervonoyl-CoA; PA(16:0/18:0); Palmityl-CoA; Phosphate; Stearoyl-CoA; TG(16:0/18:0/24:1(15Z)); Water

Description:
A triglyceride (TG, triacylglycerol, TAG, or triacylglyceride) is an ester derived from glycerol and three fatty acids. Triglycerides are the main constituents of body fat in humans and other animals, as well as vegetable fat. They are also present in the blood to enable the bidirectional transference of adipose fat and blood glucose from the liver, and are a major component of human skin oils (Wikipedia). De novo biosynthesis of triglycerides is also known as the phosphatidic acid pathway, and it is mainly associated with the liver and adipose tissue. All membrane-localized enzymes are coloured dark green in the image. First, dihydroxyacetone phosphate (or glycerone phosphate) from glycolysis is used by the cytosolic enzyme glycerol-3-phosphate dehydrogenase [NAD(+)] to synthesize sn-glycerol 3-phosphate. Second, the mitochondrial outer membrane enzyme glycerol-3-phosphate acyltransferase esterifies an acyl-group to the sn-1 position of sn-glycerol 3-phosphate to form 1-acyl-sn-glycerol 3-phosphate (lysophosphatidic acid or LPA). The next three steps are localized to the endoplasmic reticulum membrane. The enzyme 1-acyl-sn-glycerol-3-phosphate acyltransferase converts LPA into phosphatidic acid (1,2-diacyl-sn-glycerol 3-phosphate) by esterifying an acyl-group to the sn-2 position of the glycerol backbone. Next, magnesium-dependent phosphatidate phosphatase catalyzes the conversion of phosphatidic acid into diacylglycerol. Last, the enzyme diacylglycerol O-acyltransferase synthesizes triacylglycerol from diacylglycerol and a fatty acyl-CoA.